Pseudomonas_aeruginosa_T63266_SEED_model (liaochen1988/Source_code_for_Pseudomonas_Metabolomics_Paper): Amino sugar and nucleotide sugar metabolism
Organism: Pseudomonas aeruginosa
10 reactions and 10 genes.
The model file names no subsystems; reactions are grouped by the subsystem or pathway that their identifiers have in BiGG, VMH, KEGG or MetaCyc, so a group may be only a fragment of its pathway.

1. CDPglucose 4,6-hydro-lyase (rxn01750_c0), EC 4.2.1.45
   CDP-glucose -> H2O + CDP-4-dehydro-6-deoxy-D-glucose  (cytosol_0)
   Genes: fig|287.6635.peg.5636

2. N-Acetyl-D-glucosamine-6-phosphate amidohydrolase (rxn01484_c0), EC 3.5.1.25
   H2O + N-Acetyl-D-glucosamine 6-phosphate <-> Acetate + D-Glucosamine phosphate  (cytosol_0)
   Genes: fig|287.6635.peg.1246

3. D glucosamine 6 phosphate aminohydrolase ketol isomerizing (rxn00552_c0), EC 3.5.99.6
   H2O + D-Glucosamine phosphate -> NH3 + D-fructose-6-phosphate  (cytosol_0)
   Genes: fig|287.6635.peg.1245

4. D-Glucosamine 1-phosphate 1,6-phosphomutase (rxn01485_c0), EC 5.4.2.10
   D-Glucosamine1-phosphate <-> D-Glucosamine phosphate  (cytosol_0)
   Genes: fig|287.6635.peg.5268

5. N-Acetyl-D-glucosamine 6-phosphate 2-epimerase (rxn01506_c0), EC 5.1.3.9
   N-Acetyl-D-glucosamine 6-phosphate <-> N-Acetylmannosamine 6-phosphate  (cytosol_0)
   Genes: fig|287.6635.peg.4076

6. UDP-N-acetylmuramate:NADP+ oxidoreductase (rxn02285_c0), EC 1.1.1.158, 1.3.1.98
   NADP + UDP-MurNAc <-> NADPH + H+ + UDP-N-acetylglucosamine enolpyruvate  (cytosol_0)
   Genes: fig|287.6635.peg.2035

7. Phosphoenolpyruvate UDP N acetyl D glucosamine 1 carboxyvinyl transferase (rxn00461_c0), EC 2.5.1.7
   UDP-N-acetylglucosamine + Phosphoenolpyruvate <-> Phosphate + UDP-N-acetylglucosamine enolpyruvate  (cytosol_0)
   Genes: fig|287.6635.peg.4958

8. Acetyl-CoA:D-glucosamine-1-phosphate N-acetyltransferase (rxn03638_c0), EC 2.3.1.157
   Acetyl-CoA + D-Glucosamine1-phosphate -> CoA + H+ + N-Acetyl-D-glucosamine1-phosphate  (cytosol_0)
   Genes: fig|287.6635.peg.6112 and fig|287.6635.peg.6112

9. UTP:N-acetyl-alpha-D-glucosamine-1-phosphate uridylyltransferase (rxn00293_c0), EC 2.7.7.23
   UTP + N-Acetyl-D-glucosamine1-phosphate <-> PPi + UDP-N-acetylglucosamine  (cytosol_0)
   Genes: fig|287.6635.peg.6112 and fig|287.6635.peg.6112

10. UDP-N-acetyl-D-glucosamine 4-epimerase (rxn00295_c0), EC 5.1.3.2, 5.1.3.7
   UDP-N-acetylglucosamine <-> UDP-N-acetyl-D-galactosamine  (cytosol_0)
   Genes: fig|287.6635.peg.917 or fig|287.6635.peg.1862